# beta-Alanine Metabolism (SMP0429192)

Organism: Bradyrhizobium japonicum USDA 6
Category: Metabolite Pathway / Metabolic
Propagated by homology from SMP0000915

## Description
Beta-Alanine metabolism starts as a product of aspartate metabolism. Aspartate is decarboxylated by aspartate 1-decarboxylase, releasing carbon dioxide and beta-alanine. Beta-Alanine is then metabolized through a pantothenate synthease resulting in pantothenic acid. Pantothenic acid then undergoes phosphorylation through an ATP-driven pantothenate kinase, resulting in D-4-phosphopantothenate. Pantothenate, vitamin B5, is a precursor for synthesis of 4'-phosphopantetheine moiety of coenzyme A and acyl carrier protein. Plants and microorganisms can synthesize pantothenate de novo, but animals must obtain it from diet. Enzymes of beta-alanine metabolism are targets for anti-microbial drugs.